One subsystem of Model Exported from COBRA Toolbox (emilpaulitz/PCM), a genome-scale metabolic model of an organism or community that the file does not name: 5926 reactions and 125 genes (part 155 of 225).

4296. photosystem II, EC 1.10.3.9
   2 H2O, water [chloroplast] + 4 H+, proton [chloroplast] + 4 Photon [chloroplast] + 2 Plastoquinone-9 [chloroplast] + 0.00847227 prot_G00024 [chloroplast] + 0.00585607 prot_G00137 [chloroplast] + 0.00852701 prot_G00232 [chloroplast] + 0.0043989 prot_G00284 [chloroplast] + 0.00411388 prot_G00503 [chloroplast] + 0.00354605 prot_G00579 [chloroplast] + 0.0105973 prot_G00800 [chloroplast] + 0.00334461 prot_G00816 [chloroplast] + 0.00747528 prot_G01199 [chloroplast] + 0.0118793 prot_G01575 [chloroplast] + 0.0033811 prot_G01684 [chloroplast] + 0.0266649 prot_G01698 [chloroplast] + 0.0170967 prot_G01731 [chloroplast] + 0.0144323 prot_P56761 [chloroplast] + 0.00342562 prot_P56779 [chloroplast] + 0.00150243 prot_P56781 [chloroplast] + 0.0025454 prot_P56782 [chloroplast] + 0.00239724 prot_P56790 [chloroplast] + 0.00163125 prot_P60129 [chloroplast] + 0.00139477 prot_P61839 [chloroplast] + 0.00161446 prot_P62095 [chloroplast] + 0.00152104 prot_P62100 [chloroplast] + 0.00138054 prot_P62109 [chloroplast] + 0.00172321 prot_P62113 [chloroplast] -> O2, oxygen [chloroplast] + 4 H+, proton [thylakoidLumen] + 2 Plastoquinol-9 [chloroplast]
   Genes: ATTanz_1_CG10110 and ATTanz_1_CG10540 and ATTanz_1_CG11450 and ATTanz_1_CG11570 and ATTanz_1_1G15490 and ATTanz_1_1G42390 and ATTanz_1_1G59910 and ATTanz_1_1G70640 and ATTanz_1_2G14190 and ATTanz_1_2G29960 and ATTanz_1_3G30260 and ATTanz_1_3G46540 and ATTanz_1_4G14150 and AtCg00070 and AtCg00080 and AtCg00220 and AtCg00270 and AtCg00300 and AtCg00550 and AtCg00560 and AtCg00570 and AtCg00580 and AtCg00690 and AtCg00700
   KEGG R09503; MetaNetX MNXR112923

4297. photosystem II, EC 1.10.3.9
   2 H2O, water [chloroplast] + 4 H+, proton [chloroplast] + 4 Photon [chloroplast] + 2 Plastoquinone-9 [chloroplast] + 0.00847227 prot_G00024 [chloroplast] + 0.00585607 prot_G00137 [chloroplast] + 0.00852701 prot_G00232 [chloroplast] + 0.0043989 prot_G00284 [chloroplast] + 0.00411388 prot_G00503 [chloroplast] + 0.00354605 prot_G00579 [chloroplast] + 0.0105973 prot_G00800 [chloroplast] + 0.00334461 prot_G00816 [chloroplast] + 0.00747528 prot_G01199 [chloroplast] + 0.0106965 prot_G01588 [chloroplast] + 0.0266649 prot_G01696 [chloroplast] + 0.0033811 prot_G01765 [chloroplast] + 0.0167511 prot_G01767 [chloroplast] + 0.0144323 prot_P56761 [chloroplast] + 0.00342562 prot_P56779 [chloroplast] + 0.00150243 prot_P56781 [chloroplast] + 0.0025454 prot_P56782 [chloroplast] + 0.00239724 prot_P56790 [chloroplast] + 0.00163125 prot_P60129 [chloroplast] + 0.00139477 prot_P61839 [chloroplast] + 0.00161446 prot_P62095 [chloroplast] + 0.00152104 prot_P62100 [chloroplast] + 0.00138054 prot_P62109 [chloroplast] + 0.00172321 prot_P62113 [chloroplast] -> O2, oxygen [chloroplast] + 4 H+, proton [thylakoidLumen] + 2 Plastoquinol-9 [chloroplast]
   Genes: ATTanz_1_CG10360 and ATTanz_1_CG10590 and ATTanz_1_CG11350 and ATTanz_1_CG11360 and ATTanz_1_1G15490 and ATTanz_1_1G42390 and ATTanz_1_1G59910 and ATTanz_1_1G70640 and ATTanz_1_2G14190 and ATTanz_1_2G29960 and ATTanz_1_3G30260 and ATTanz_1_3G46540 and ATTanz_1_4G14150 and AtCg00070 and AtCg00080 and AtCg00220 and AtCg00270 and AtCg00300 and AtCg00550 and AtCg00560 and AtCg00570 and AtCg00580 and AtCg00690 and AtCg00700
   KEGG R09503; MetaNetX MNXR112923

4298. photosystem II, EC 1.10.3.9
   2 H2O, water [chloroplast] + 4 H+, proton [chloroplast] + 4 Photon [chloroplast] + 2 Plastoquinone-9 [chloroplast] + 0.00847227 prot_G00024 [chloroplast] + 0.00585607 prot_G00137 [chloroplast] + 0.00852701 prot_G00232 [chloroplast] + 0.0043989 prot_G00284 [chloroplast] + 0.00411388 prot_G00503 [chloroplast] + 0.00354605 prot_G00579 [chloroplast] + 0.0105973 prot_G00800 [chloroplast] + 0.00334461 prot_G00816 [chloroplast] + 0.00747528 prot_G01199 [chloroplast] + 0.0106965 prot_G01588 [chloroplast] + 0.0033811 prot_G01664 [chloroplast] + 0.0266649 prot_G01696 [chloroplast] + 0.0170967 prot_G01731 [chloroplast] + 0.0144323 prot_P56761 [chloroplast] + 0.00342562 prot_P56779 [chloroplast] + 0.00150243 prot_P56781 [chloroplast] + 0.0025454 prot_P56782 [chloroplast] + 0.00239724 prot_P56790 [chloroplast] + 0.00163125 prot_P60129 [chloroplast] + 0.00139477 prot_P61839 [chloroplast] + 0.00161446 prot_P62095 [chloroplast] + 0.00152104 prot_P62100 [chloroplast] + 0.00138054 prot_P62109 [chloroplast] + 0.00172321 prot_P62113 [chloroplast] -> O2, oxygen [chloroplast] + 4 H+, proton [thylakoidLumen] + 2 Plastoquinol-9 [chloroplast]
   Genes: ATTanz_1_CG10360 and ATTanz_1_CG10590 and ATTanz_1_CG11260 and ATTanz_1_CG11450 and ATTanz_1_1G15490 and ATTanz_1_1G42390 and ATTanz_1_1G59910 and ATTanz_1_1G70640 and ATTanz_1_2G14190 and ATTanz_1_2G29960 and ATTanz_1_3G30260 and ATTanz_1_3G46540 and ATTanz_1_4G14150 and AtCg00070 and AtCg00080 and AtCg00220 and AtCg00270 and AtCg00300 and AtCg00550 and AtCg00560 and AtCg00570 and AtCg00580 and AtCg00690 and AtCg00700
   KEGG R09503; MetaNetX MNXR112923

4299. photosystem II, EC 1.10.3.9
   2 H2O, water [chloroplast] + 4 H+, proton [chloroplast] + 4 Photon [chloroplast] + 2 Plastoquinone-9 [chloroplast] + 0.00847227 prot_G00024 [chloroplast] + 0.00585607 prot_G00137 [chloroplast] + 0.00852701 prot_G00232 [chloroplast] + 0.0043989 prot_G00284 [chloroplast] + 0.00411388 prot_G00503 [chloroplast] + 0.00354605 prot_G00579 [chloroplast] + 0.0105973 prot_G00800 [chloroplast] + 0.00334461 prot_G00816 [chloroplast] + 0.00747528 prot_G01199 [chloroplast] + 0.0106965 prot_G01588 [chloroplast] + 0.0170967 prot_G01673 [chloroplast] + 0.0266649 prot_G01696 [chloroplast] + 0.0033811 prot_G01722 [chloroplast] + 0.0144323 prot_P56761 [chloroplast] + 0.00342562 prot_P56779 [chloroplast] + 0.00150243 prot_P56781 [chloroplast] + 0.0025454 prot_P56782 [chloroplast] + 0.00239724 prot_P56790 [chloroplast] + 0.00163125 prot_P60129 [chloroplast] + 0.00139477 prot_P61839 [chloroplast] + 0.00161446 prot_P62095 [chloroplast] + 0.00152104 prot_P62100 [chloroplast] + 0.00138054 prot_P62109 [chloroplast] + 0.00172321 prot_P62113 [chloroplast] -> O2, oxygen [chloroplast] + 4 H+, proton [thylakoidLumen] + 2 Plastoquinol-9 [chloroplast]
   Genes: ATTanz_1_CG10360 and ATTanz_1_CG10590 and ATTanz_1_CG11250 and ATTanz_1_CG11460 and ATTanz_1_1G15490 and ATTanz_1_1G42390 and ATTanz_1_1G59910 and ATTanz_1_1G70640 and ATTanz_1_2G14190 and ATTanz_1_2G29960 and ATTanz_1_3G30260 and ATTanz_1_3G46540 and ATTanz_1_4G14150 and AtCg00070 and AtCg00080 and AtCg00220 and AtCg00270 and AtCg00300 and AtCg00550 and AtCg00560 and AtCg00570 and AtCg00580 and AtCg00690 and AtCg00700
   KEGG R09503; MetaNetX MNXR112923

4300. photosystem II, EC 1.10.3.9
   2 H2O, water [chloroplast] + 4 H+, proton [chloroplast] + 4 Photon [chloroplast] + 2 Plastoquinone-9 [chloroplast] + 0.00847227 prot_G00024 [chloroplast] + 0.00585607 prot_G00137 [chloroplast] + 0.00852701 prot_G00232 [chloroplast] + 0.0043989 prot_G00284 [chloroplast] + 0.00411388 prot_G00503 [chloroplast] + 0.00354605 prot_G00579 [chloroplast] + 0.0105973 prot_G00800 [chloroplast] + 0.00334461 prot_G00816 [chloroplast] + 0.00747528 prot_G01199 [chloroplast] + 0.0118793 prot_G01589 [chloroplast] + 0.0170967 prot_G01673 [chloroplast] + 0.0033811 prot_G01684 [chloroplast] + 0.0266649 prot_G01698 [chloroplast] + 0.0144323 prot_P56761 [chloroplast] + 0.00342562 prot_P56779 [chloroplast] + 0.00150243 prot_P56781 [chloroplast] + 0.0025454 prot_P56782 [chloroplast] + 0.00239724 prot_P56790 [chloroplast] + 0.00163125 prot_P60129 [chloroplast] + 0.00139477 prot_P61839 [chloroplast] + 0.00161446 prot_P62095 [chloroplast] + 0.00152104 prot_P62100 [chloroplast] + 0.00138054 prot_P62109 [chloroplast] + 0.00172321 prot_P62113 [chloroplast] -> O2, oxygen [chloroplast] + 4 H+, proton [thylakoidLumen] + 2 Plastoquinol-9 [chloroplast]
   Genes: ATTanz_1_CG10300 and ATTanz_1_CG10540 and ATTanz_1_CG11250 and ATTanz_1_CG11570 and ATTanz_1_1G15490 and ATTanz_1_1G42390 and ATTanz_1_1G59910 and ATTanz_1_1G70640 and ATTanz_1_2G14190 and ATTanz_1_2G29960 and ATTanz_1_3G30260 and ATTanz_1_3G46540 and ATTanz_1_4G14150 and AtCg00070 and AtCg00080 and AtCg00220 and AtCg00270 and AtCg00300 and AtCg00550 and AtCg00560 and AtCg00570 and AtCg00580 and AtCg00690 and AtCg00700
   KEGG R09503; MetaNetX MNXR112923

4301. photosystem II, EC 1.10.3.9
   2 H2O, water [chloroplast] + 4 H+, proton [chloroplast] + 4 Photon [chloroplast] + 2 Plastoquinone-9 [chloroplast] + 0.00847227 prot_G00024 [chloroplast] + 0.00585607 prot_G00137 [chloroplast] + 0.00852701 prot_G00232 [chloroplast] + 0.0043989 prot_G00284 [chloroplast] + 0.00411388 prot_G00503 [chloroplast] + 0.00354605 prot_G00579 [chloroplast] + 0.00334461 prot_G00816 [chloroplast] + 0.00721216 prot_G01079 [chloroplast] + 0.0106338 prot_G01365 [chloroplast] + 0.0118793 prot_G01589 [chloroplast] + 0.0266649 prot_G01619 [chloroplast] + 0.0033811 prot_G01664 [chloroplast] + 0.0167511 prot_G01767 [chloroplast] + 0.0144323 prot_P56761 [chloroplast] + 0.00342562 prot_P56779 [chloroplast] + 0.00150243 prot_P56781 [chloroplast] + 0.0025454 prot_P56782 [chloroplast] + 0.00239724 prot_P56790 [chloroplast] + 0.00163125 prot_P60129 [chloroplast] + 0.00139477 prot_P61839 [chloroplast] + 0.00161446 prot_P62095 [chloroplast] + 0.00152104 prot_P62100 [chloroplast] + 0.00138054 prot_P62109 [chloroplast] + 0.00172321 prot_P62113 [chloroplast] -> O2, oxygen [chloroplast] + 4 H+, proton [thylakoidLumen] + 2 Plastoquinol-9 [chloroplast]
   Genes: ATTanz_1_CG10300 and ATTanz_1_CG10500 and ATTanz_1_CG11260 and ATTanz_1_CG11350 and ATTanz_1_1G15490 and ATTanz_1_1G42390 and ATTanz_1_1G59910 and ATTanz_1_1G70640 and ATTanz_1_2G14190 and ATTanz_1_2G29960 and ATTanz_1_3G30260 and ATTanz_1_4G28350 and ATTanz_1_5G66040 and AtCg00070 and AtCg00080 and AtCg00220 and AtCg00270 and AtCg00300 and AtCg00550 and AtCg00560 and AtCg00570 and AtCg00580 and AtCg00690 and AtCg00700
   KEGG R09503; MetaNetX MNXR112923

4302. photosystem II, EC 1.10.3.9
   2 H2O, water [chloroplast] + 4 H+, proton [chloroplast] + 4 Photon [chloroplast] + 2 Plastoquinone-9 [chloroplast] + 0.00847227 prot_G00024 [chloroplast] + 0.00585607 prot_G00137 [chloroplast] + 0.00852701 prot_G00232 [chloroplast] + 0.0043989 prot_G00284 [chloroplast] + 0.00411388 prot_G00503 [chloroplast] + 0.00354605 prot_G00579 [chloroplast] + 0.0105973 prot_G00800 [chloroplast] + 0.00334461 prot_G00816 [chloroplast] + 0.00747528 prot_G01199 [chloroplast] + 0.0118793 prot_G01589 [chloroplast] + 0.0266649 prot_G01698 [chloroplast] + 0.0170967 prot_G01731 [chloroplast] + 0.0033811 prot_G01765 [chloroplast] + 0.0144323 prot_P56761 [chloroplast] + 0.00342562 prot_P56779 [chloroplast] + 0.00150243 prot_P56781 [chloroplast] + 0.0025454 prot_P56782 [chloroplast] + 0.00239724 prot_P56790 [chloroplast] + 0.00163125 prot_P60129 [chloroplast] + 0.00139477 prot_P61839 [chloroplast] + 0.00161446 prot_P62095 [chloroplast] + 0.00152104 prot_P62100 [chloroplast] + 0.00138054 prot_P62109 [chloroplast] + 0.00172321 prot_P62113 [chloroplast] -> O2, oxygen [chloroplast] + 4 H+, proton [thylakoidLumen] + 2 Plastoquinol-9 [chloroplast]
   Genes: ATTanz_1_CG10300 and ATTanz_1_CG10540 and ATTanz_1_CG11360 and ATTanz_1_CG11450 and ATTanz_1_1G15490 and ATTanz_1_1G42390 and ATTanz_1_1G59910 and ATTanz_1_1G70640 and ATTanz_1_2G14190 and ATTanz_1_2G29960 and ATTanz_1_3G30260 and ATTanz_1_3G46540 and ATTanz_1_4G14150 and AtCg00070 and AtCg00080 and AtCg00220 and AtCg00270 and AtCg00300 and AtCg00550 and AtCg00560 and AtCg00570 and AtCg00580 and AtCg00690 and AtCg00700
   KEGG R09503; MetaNetX MNXR112923

4303. photosystem II, EC 1.10.3.9
   2 H2O, water [chloroplast] + 4 H+, proton [chloroplast] + 4 Photon [chloroplast] + 2 Plastoquinone-9 [chloroplast] + 0.00847227 prot_G00024 [chloroplast] + 0.00585607 prot_G00137 [chloroplast] + 0.00852701 prot_G00232 [chloroplast] + 0.0043989 prot_G00284 [chloroplast] + 0.00411388 prot_G00503 [chloroplast] + 0.00354605 prot_G00579 [chloroplast] + 0.0105973 prot_G00800 [chloroplast] + 0.00334461 prot_G00816 [chloroplast] + 0.00747528 prot_G01199 [chloroplast] + 0.0118793 prot_G01589 [chloroplast] + 0.0266649 prot_G01698 [chloroplast] + 0.0033811 prot_G01722 [chloroplast] + 0.0167511 prot_G01767 [chloroplast] + 0.0144323 prot_P56761 [chloroplast] + 0.00342562 prot_P56779 [chloroplast] + 0.00150243 prot_P56781 [chloroplast] + 0.0025454 prot_P56782 [chloroplast] + 0.00239724 prot_P56790 [chloroplast] + 0.00163125 prot_P60129 [chloroplast] + 0.00139477 prot_P61839 [chloroplast] + 0.00161446 prot_P62095 [chloroplast] + 0.00152104 prot_P62100 [chloroplast] + 0.00138054 prot_P62109 [chloroplast] + 0.00172321 prot_P62113 [chloroplast] -> O2, oxygen [chloroplast] + 4 H+, proton [thylakoidLumen] + 2 Plastoquinol-9 [chloroplast]
   Genes: ATTanz_1_CG10300 and ATTanz_1_CG10540 and ATTanz_1_CG11350 and ATTanz_1_CG11460 and ATTanz_1_1G15490 and ATTanz_1_1G42390 and ATTanz_1_1G59910 and ATTanz_1_1G70640 and ATTanz_1_2G14190 and ATTanz_1_2G29960 and ATTanz_1_3G30260 and ATTanz_1_3G46540 and ATTanz_1_4G14150 and AtCg00070 and AtCg00080 and AtCg00220 and AtCg00270 and AtCg00300 and AtCg00550 and AtCg00560 and AtCg00570 and AtCg00580 and AtCg00690 and AtCg00700
   KEGG R09503; MetaNetX MNXR112923

4304. photosystem II, EC 1.10.3.9
   2 H2O, water [chloroplast] + 4 H+, proton [chloroplast] + 4 Photon [chloroplast] + 2 Plastoquinone-9 [chloroplast] + 0.00847227 prot_G00024 [chloroplast] + 0.00585607 prot_G00137 [chloroplast] + 0.00852701 prot_G00232 [chloroplast] + 0.0043989 prot_G00284 [chloroplast] + 0.00411388 prot_G00503 [chloroplast] + 0.00354605 prot_G00579 [chloroplast] + 0.0105973 prot_G00800 [chloroplast] + 0.00334461 prot_G00816 [chloroplast] + 0.00747528 prot_G01199 [chloroplast] + 0.0118793 prot_G01589 [chloroplast] + 0.0033811 prot_G01684 [chloroplast] + 0.0167511 prot_G01767 [chloroplast] + 0.014829 prot_G01779 [chloroplast] + 0.0144323 prot_P56761 [chloroplast] + 0.00342562 prot_P56779 [chloroplast] + 0.00150243 prot_P56781 [chloroplast] + 0.0025454 prot_P56782 [chloroplast] + 0.00239724 prot_P56790 [chloroplast] + 0.00163125 prot_P60129 [chloroplast] + 0.00139477 prot_P61839 [chloroplast] + 0.00161446 prot_P62095 [chloroplast] + 0.00152104 prot_P62100 [chloroplast] + 0.00138054 prot_P62109 [chloroplast] + 0.00172321 prot_P62113 [chloroplast] -> O2, oxygen [chloroplast] + 4 H+, proton [thylakoidLumen] + 2 Plastoquinol-9 [chloroplast]
   Genes: ATTanz_1_CG10300 and ATTanz_1_CG10430 and ATTanz_1_CG11350 and ATTanz_1_CG11570 and ATTanz_1_1G15490 and ATTanz_1_1G42390 and ATTanz_1_1G59910 and ATTanz_1_1G70640 and ATTanz_1_2G14190 and ATTanz_1_2G29960 and ATTanz_1_3G30260 and ATTanz_1_3G46540 and ATTanz_1_4G14150 and AtCg00070 and AtCg00080 and AtCg00220 and AtCg00270 and AtCg00300 and AtCg00550 and AtCg00560 and AtCg00570 and AtCg00580 and AtCg00690 and AtCg00700
   KEGG R09503; MetaNetX MNXR112923

4305. photosystem II, EC 1.10.3.9
   2 H2O, water [chloroplast] + 4 H+, proton [chloroplast] + 4 Photon [chloroplast] + 2 Plastoquinone-9 [chloroplast] + 0.00847227 prot_G00024 [chloroplast] + 0.00585607 prot_G00137 [chloroplast] + 0.00852701 prot_G00232 [chloroplast] + 0.0043989 prot_G00284 [chloroplast] + 0.00411388 prot_G00503 [chloroplast] + 0.00354605 prot_G00579 [chloroplast] + 0.0105973 prot_G00800 [chloroplast] + 0.00334461 prot_G00816 [chloroplast] + 0.00747528 prot_G01199 [chloroplast] + 0.0033811 prot_G01684 [chloroplast] + 0.0266649 prot_G01698 [chloroplast] + 0.0118793 prot_G01706 [chloroplast] + 0.0167511 prot_G01767 [chloroplast] + 0.0144323 prot_P56761 [chloroplast] + 0.00342562 prot_P56779 [chloroplast] + 0.00150243 prot_P56781 [chloroplast] + 0.0025454 prot_P56782 [chloroplast] + 0.00239724 prot_P56790 [chloroplast] + 0.00163125 prot_P60129 [chloroplast] + 0.00139477 prot_P61839 [chloroplast] + 0.00161446 prot_P62095 [chloroplast] + 0.00152104 prot_P62100 [chloroplast] + 0.00138054 prot_P62109 [chloroplast] + 0.00172321 prot_P62113 [chloroplast] -> O2, oxygen [chloroplast] + 4 H+, proton [thylakoidLumen] + 2 Plastoquinol-9 [chloroplast]
   Genes: ATTanz_1_CG10190 and ATTanz_1_CG10540 and ATTanz_1_CG11350 and ATTanz_1_CG11570 and ATTanz_1_1G15490 and ATTanz_1_1G42390 and ATTanz_1_1G59910 and ATTanz_1_1G70640 and ATTanz_1_2G14190 and ATTanz_1_2G29960 and ATTanz_1_3G30260 and ATTanz_1_3G46540 and ATTanz_1_4G14150 and AtCg00070 and AtCg00080 and AtCg00220 and AtCg00270 and AtCg00300 and AtCg00550 and AtCg00560 and AtCg00570 and AtCg00580 and AtCg00690 and AtCg00700
   KEGG R09503; MetaNetX MNXR112923

4306. photosystem II, EC 1.10.3.9
   2 H2O, water [chloroplast] + 4 H+, proton [chloroplast] + 4 Photon [chloroplast] + 2 Plastoquinone-9 [chloroplast] + 0.00847227 prot_G00024 [chloroplast] + 0.00585607 prot_G00137 [chloroplast] + 0.00852701 prot_G00232 [chloroplast] + 0.0043989 prot_G00284 [chloroplast] + 0.00411388 prot_G00503 [chloroplast] + 0.00354605 prot_G00579 [chloroplast] + 0.0105973 prot_G00800 [chloroplast] + 0.00334461 prot_G00816 [chloroplast] + 0.00747528 prot_G01199 [chloroplast] + 0.0033811 prot_G01684 [chloroplast] + 0.0266649 prot_G01696 [chloroplast] + 0.0118793 prot_G01726 [chloroplast] + 0.0170967 prot_G01731 [chloroplast] + 0.0144323 prot_P56761 [chloroplast] + 0.00342562 prot_P56779 [chloroplast] + 0.00150243 prot_P56781 [chloroplast] + 0.0025454 prot_P56782 [chloroplast] + 0.00239724 prot_P56790 [chloroplast] + 0.00163125 prot_P60129 [chloroplast] + 0.00139477 prot_P61839 [chloroplast] + 0.00161446 prot_P62095 [chloroplast] + 0.00152104 prot_P62100 [chloroplast] + 0.00138054 prot_P62109 [chloroplast] + 0.00172321 prot_P62113 [chloroplast] -> O2, oxygen [chloroplast] + 4 H+, proton [thylakoidLumen] + 2 Plastoquinol-9 [chloroplast]
   Genes: ATTanz_1_CG10040 and ATTanz_1_CG10590 and ATTanz_1_CG11450 and ATTanz_1_CG11570 and ATTanz_1_1G15490 and ATTanz_1_1G42390 and ATTanz_1_1G59910 and ATTanz_1_1G70640 and ATTanz_1_2G14190 and ATTanz_1_2G29960 and ATTanz_1_3G30260 and ATTanz_1_3G46540 and ATTanz_1_4G14150 and AtCg00070 and AtCg00080 and AtCg00220 and AtCg00270 and AtCg00300 and AtCg00550 and AtCg00560 and AtCg00570 and AtCg00580 and AtCg00690 and AtCg00700
   KEGG R09503; MetaNetX MNXR112923

4307. photosystem II, EC 1.10.3.9
   2 H2O, water [chloroplast] + 4 H+, proton [chloroplast] + 4 Photon [chloroplast] + 2 Plastoquinone-9 [chloroplast] + 0.00847227 prot_G00024 [chloroplast] + 0.00585607 prot_G00137 [chloroplast] + 0.00852701 prot_G00232 [chloroplast] + 0.0043989 prot_G00284 [chloroplast] + 0.00411388 prot_G00503 [chloroplast] + 0.00354605 prot_G00579 [chloroplast] + 0.0105973 prot_G00800 [chloroplast] + 0.00334461 prot_G00816 [chloroplast] + 0.00747528 prot_G01199 [chloroplast] + 0.0118793 prot_G01589 [chloroplast] + 0.0033811 prot_G01722 [chloroplast] + 0.0170967 prot_G01731 [chloroplast] + 0.014829 prot_G01779 [chloroplast] + 0.0144323 prot_P56761 [chloroplast] + 0.00342562 prot_P56779 [chloroplast] + 0.00150243 prot_P56781 [chloroplast] + 0.0025454 prot_P56782 [chloroplast] + 0.00239724 prot_P56790 [chloroplast] + 0.00163125 prot_P60129 [chloroplast] + 0.00139477 prot_P61839 [chloroplast] + 0.00161446 prot_P62095 [chloroplast] + 0.00152104 prot_P62100 [chloroplast] + 0.00138054 prot_P62109 [chloroplast] + 0.00172321 prot_P62113 [chloroplast] -> O2, oxygen [chloroplast] + 4 H+, proton [thylakoidLumen] + 2 Plastoquinol-9 [chloroplast]
   Genes: ATTanz_1_CG10300 and ATTanz_1_CG10430 and ATTanz_1_CG11450 and ATTanz_1_CG11460 and ATTanz_1_1G15490 and ATTanz_1_1G42390 and ATTanz_1_1G59910 and ATTanz_1_1G70640 and ATTanz_1_2G14190 and ATTanz_1_2G29960 and ATTanz_1_3G30260 and ATTanz_1_3G46540 and ATTanz_1_4G14150 and AtCg00070 and AtCg00080 and AtCg00220 and AtCg00270 and AtCg00300 and AtCg00550 and AtCg00560 and AtCg00570 and AtCg00580 and AtCg00690 and AtCg00700
   KEGG R09503; MetaNetX MNXR112923

4308. photosystem II, EC 1.10.3.9
   2 H2O, water [chloroplast] + 4 H+, proton [chloroplast] + 4 Photon [chloroplast] + 2 Plastoquinone-9 [chloroplast] + 0.00847227 prot_G00024 [chloroplast] + 0.00585607 prot_G00137 [chloroplast] + 0.00852701 prot_G00232 [chloroplast] + 0.0043989 prot_G00284 [chloroplast] + 0.00411388 prot_G00503 [chloroplast] + 0.00354605 prot_G00579 [chloroplast] + 0.0105973 prot_G00800 [chloroplast] + 0.00334461 prot_G00816 [chloroplast] + 0.00747528 prot_G01199 [chloroplast] + 0.0266649 prot_G01698 [chloroplast] + 0.0118793 prot_G01706 [chloroplast] + 0.0033811 prot_G01722 [chloroplast] + 0.0170967 prot_G01731 [chloroplast] + 0.0144323 prot_P56761 [chloroplast] + 0.00342562 prot_P56779 [chloroplast] + 0.00150243 prot_P56781 [chloroplast] + 0.0025454 prot_P56782 [chloroplast] + 0.00239724 prot_P56790 [chloroplast] + 0.00163125 prot_P60129 [chloroplast] + 0.00139477 prot_P61839 [chloroplast] + 0.00161446 prot_P62095 [chloroplast] + 0.00152104 prot_P62100 [chloroplast] + 0.00138054 prot_P62109 [chloroplast] + 0.00172321 prot_P62113 [chloroplast] -> O2, oxygen [chloroplast] + 4 H+, proton [thylakoidLumen] + 2 Plastoquinol-9 [chloroplast]
   Genes: ATTanz_1_CG10190 and ATTanz_1_CG10540 and ATTanz_1_CG11450 and ATTanz_1_CG11460 and ATTanz_1_1G15490 and ATTanz_1_1G42390 and ATTanz_1_1G59910 and ATTanz_1_1G70640 and ATTanz_1_2G14190 and ATTanz_1_2G29960 and ATTanz_1_3G30260 and ATTanz_1_3G46540 and ATTanz_1_4G14150 and AtCg00070 and AtCg00080 and AtCg00220 and AtCg00270 and AtCg00300 and AtCg00550 and AtCg00560 and AtCg00570 and AtCg00580 and AtCg00690 and AtCg00700
   KEGG R09503; MetaNetX MNXR112923

4309. photosystem II, EC 1.10.3.9
   2 H2O, water [chloroplast] + 4 H+, proton [chloroplast] + 4 Photon [chloroplast] + 2 Plastoquinone-9 [chloroplast] + 0.00847227 prot_G00024 [chloroplast] + 0.00585607 prot_G00137 [chloroplast] + 0.00852701 prot_G00232 [chloroplast] + 0.0043989 prot_G00284 [chloroplast] + 0.00411388 prot_G00503 [chloroplast] + 0.00354605 prot_G00579 [chloroplast] + 0.0105973 prot_G00800 [chloroplast] + 0.00334461 prot_G00816 [chloroplast] + 0.00747528 prot_G01199 [chloroplast] + 0.0033811 prot_G01684 [chloroplast] + 0.0118793 prot_G01706 [chloroplast] + 0.0170967 prot_G01731 [chloroplast] + 0.014829 prot_G01779 [chloroplast] + 0.0144323 prot_P56761 [chloroplast] + 0.00342562 prot_P56779 [chloroplast] + 0.00150243 prot_P56781 [chloroplast] + 0.0025454 prot_P56782 [chloroplast] + 0.00239724 prot_P56790 [chloroplast] + 0.00163125 prot_P60129 [chloroplast] + 0.00139477 prot_P61839 [chloroplast] + 0.00161446 prot_P62095 [chloroplast] + 0.00152104 prot_P62100 [chloroplast] + 0.00138054 prot_P62109 [chloroplast] + 0.00172321 prot_P62113 [chloroplast] -> O2, oxygen [chloroplast] + 4 H+, proton [thylakoidLumen] + 2 Plastoquinol-9 [chloroplast]
   Genes: ATTanz_1_CG10190 and ATTanz_1_CG10430 and ATTanz_1_CG11450 and ATTanz_1_CG11570 and ATTanz_1_1G15490 and ATTanz_1_1G42390 and ATTanz_1_1G59910 and ATTanz_1_1G70640 and ATTanz_1_2G14190 and ATTanz_1_2G29960 and ATTanz_1_3G30260 and ATTanz_1_3G46540 and ATTanz_1_4G14150 and AtCg00070 and AtCg00080 and AtCg00220 and AtCg00270 and AtCg00300 and AtCg00550 and AtCg00560 and AtCg00570 and AtCg00580 and AtCg00690 and AtCg00700
   KEGG R09503; MetaNetX MNXR112923

4310. photosystem II, EC 1.10.3.9
   2 H2O, water [chloroplast] + 4 H+, proton [chloroplast] + 4 Photon [chloroplast] + 2 Plastoquinone-9 [chloroplast] + 0.00847227 prot_G00024 [chloroplast] + 0.00585607 prot_G00137 [chloroplast] + 0.00852701 prot_G00232 [chloroplast] + 0.0043989 prot_G00284 [chloroplast] + 0.00411388 prot_G00503 [chloroplast] + 0.00354605 prot_G00579 [chloroplast] + 0.0105973 prot_G00800 [chloroplast] + 0.00334461 prot_G00816 [chloroplast] + 0.00747528 prot_G01199 [chloroplast] + 0.0118793 prot_G01575 [chloroplast] + 0.0266649 prot_G01619 [chloroplast] + 0.0033811 prot_G01684 [chloroplast] + 0.0170967 prot_G01731 [chloroplast] + 0.0144323 prot_P56761 [chloroplast] + 0.00342562 prot_P56779 [chloroplast] + 0.00150243 prot_P56781 [chloroplast] + 0.0025454 prot_P56782 [chloroplast] + 0.00239724 prot_P56790 [chloroplast] + 0.00163125 prot_P60129 [chloroplast] + 0.00139477 prot_P61839 [chloroplast] + 0.00161446 prot_P62095 [chloroplast] + 0.00152104 prot_P62100 [chloroplast] + 0.00138054 prot_P62109 [chloroplast] + 0.00172321 prot_P62113 [chloroplast] -> O2, oxygen [chloroplast] + 4 H+, proton [thylakoidLumen] + 2 Plastoquinol-9 [chloroplast]
   Genes: ATTanz_1_CG10110 and ATTanz_1_CG10500 and ATTanz_1_CG11450 and ATTanz_1_CG11570 and ATTanz_1_1G15490 and ATTanz_1_1G42390 and ATTanz_1_1G59910 and ATTanz_1_1G70640 and ATTanz_1_2G14190 and ATTanz_1_2G29960 and ATTanz_1_3G30260 and ATTanz_1_3G46540 and ATTanz_1_4G14150 and AtCg00070 and AtCg00080 and AtCg00220 and AtCg00270 and AtCg00300 and AtCg00550 and AtCg00560 and AtCg00570 and AtCg00580 and AtCg00690 and AtCg00700
   KEGG R09503; MetaNetX MNXR112923

4311. photosystem II, EC 1.10.3.9
   2 H2O, water [chloroplast] + 4 H+, proton [chloroplast] + 4 Photon [chloroplast] + 2 Plastoquinone-9 [chloroplast] + 0.00847227 prot_G00024 [chloroplast] + 0.00585607 prot_G00137 [chloroplast] + 0.00852701 prot_G00232 [chloroplast] + 0.0043989 prot_G00284 [chloroplast] + 0.00411388 prot_G00503 [chloroplast] + 0.00354605 prot_G00579 [chloroplast] + 0.0105973 prot_G00800 [chloroplast] + 0.00334461 prot_G00816 [chloroplast] + 0.00747528 prot_G01199 [chloroplast] + 0.0106965 prot_G01588 [chloroplast] + 0.0033811 prot_G01684 [chloroplast] + 0.0266649 prot_G01698 [chloroplast] + 0.0170967 prot_G01717 [chloroplast] + 0.0144323 prot_P56761 [chloroplast] + 0.00342562 prot_P56779 [chloroplast] + 0.00150243 prot_P56781 [chloroplast] + 0.0025454 prot_P56782 [chloroplast] + 0.00239724 prot_P56790 [chloroplast] + 0.00163125 prot_P60129 [chloroplast] + 0.00139477 prot_P61839 [chloroplast] + 0.00161446 prot_P62095 [chloroplast] + 0.00152104 prot_P62100 [chloroplast] + 0.00138054 prot_P62109 [chloroplast] + 0.00172321 prot_P62113 [chloroplast] -> O2, oxygen [chloroplast] + 4 H+, proton [thylakoidLumen] + 2 Plastoquinol-9 [chloroplast]
   Genes: ATTanz_1_CG10360 and ATTanz_1_CG10540 and ATTanz_1_CG11150 and ATTanz_1_CG11570 and ATTanz_1_1G15490 and ATTanz_1_1G42390 and ATTanz_1_1G59910 and ATTanz_1_1G70640 and ATTanz_1_2G14190 and ATTanz_1_2G29960 and ATTanz_1_3G30260 and ATTanz_1_3G46540 and ATTanz_1_4G14150 and AtCg00070 and AtCg00080 and AtCg00220 and AtCg00270 and AtCg00300 and AtCg00550 and AtCg00560 and AtCg00570 and AtCg00580 and AtCg00690 and AtCg00700
   KEGG R09503; MetaNetX MNXR112923

4312. photosystem II, EC 1.10.3.9
   2 H2O, water [chloroplast] + 4 H+, proton [chloroplast] + 4 Photon [chloroplast] + 2 Plastoquinone-9 [chloroplast] + 0.00847227 prot_G00024 [chloroplast] + 0.00585607 prot_G00137 [chloroplast] + 0.00852701 prot_G00232 [chloroplast] + 0.0043989 prot_G00284 [chloroplast] + 0.00411388 prot_G00503 [chloroplast] + 0.00354605 prot_G00579 [chloroplast] + 0.00334461 prot_G00816 [chloroplast] + 0.00721216 prot_G01079 [chloroplast] + 0.0106338 prot_G01365 [chloroplast] + 0.0118793 prot_G01589 [chloroplast] + 0.0266649 prot_G01619 [chloroplast] + 0.0170967 prot_G01673 [chloroplast] + 0.0033811 prot_G01765 [chloroplast] + 0.0144323 prot_P56761 [chloroplast] + 0.00342562 prot_P56779 [chloroplast] + 0.00150243 prot_P56781 [chloroplast] + 0.0025454 prot_P56782 [chloroplast] + 0.00239724 prot_P56790 [chloroplast] + 0.00163125 prot_P60129 [chloroplast] + 0.00139477 prot_P61839 [chloroplast] + 0.00161446 prot_P62095 [chloroplast] + 0.00152104 prot_P62100 [chloroplast] + 0.00138054 prot_P62109 [chloroplast] + 0.00172321 prot_P62113 [chloroplast] -> O2, oxygen [chloroplast] + 4 H+, proton [thylakoidLumen] + 2 Plastoquinol-9 [chloroplast]
   Genes: ATTanz_1_CG10300 and ATTanz_1_CG10500 and ATTanz_1_CG11250 and ATTanz_1_CG11360 and ATTanz_1_1G15490 and ATTanz_1_1G42390 and ATTanz_1_1G59910 and ATTanz_1_1G70640 and ATTanz_1_2G14190 and ATTanz_1_2G29960 and ATTanz_1_3G30260 and ATTanz_1_4G28350 and ATTanz_1_5G66040 and AtCg00070 and AtCg00080 and AtCg00220 and AtCg00270 and AtCg00300 and AtCg00550 and AtCg00560 and AtCg00570 and AtCg00580 and AtCg00690 and AtCg00700
   KEGG R09503; MetaNetX MNXR112923

4313. photosystem II, EC 1.10.3.9
   2 H2O, water [chloroplast] + 4 H+, proton [chloroplast] + 4 Photon [chloroplast] + 2 Plastoquinone-9 [chloroplast] + 0.00847227 prot_G00024 [chloroplast] + 0.00585607 prot_G00137 [chloroplast] + 0.00852701 prot_G00232 [chloroplast] + 0.0043989 prot_G00284 [chloroplast] + 0.00411388 prot_G00503 [chloroplast] + 0.00354605 prot_G00579 [chloroplast] + 0.0105973 prot_G00800 [chloroplast] + 0.00334461 prot_G00816 [chloroplast] + 0.00747528 prot_G01199 [chloroplast] + 0.0118793 prot_G01589 [chloroplast] + 0.0266649 prot_G01619 [chloroplast] + 0.0170967 prot_G01673 [chloroplast] + 0.0033811 prot_G01684 [chloroplast] + 0.0144323 prot_P56761 [chloroplast] + 0.00342562 prot_P56779 [chloroplast] + 0.00150243 prot_P56781 [chloroplast] + 0.0025454 prot_P56782 [chloroplast] + 0.00239724 prot_P56790 [chloroplast] + 0.00163125 prot_P60129 [chloroplast] + 0.00139477 prot_P61839 [chloroplast] + 0.00161446 prot_P62095 [chloroplast] + 0.00152104 prot_P62100 [chloroplast] + 0.00138054 prot_P62109 [chloroplast] + 0.00172321 prot_P62113 [chloroplast] -> O2, oxygen [chloroplast] + 4 H+, proton [thylakoidLumen] + 2 Plastoquinol-9 [chloroplast]
   Genes: ATTanz_1_CG10300 and ATTanz_1_CG10500 and ATTanz_1_CG11250 and ATTanz_1_CG11570 and ATTanz_1_1G15490 and ATTanz_1_1G42390 and ATTanz_1_1G59910 and ATTanz_1_1G70640 and ATTanz_1_2G14190 and ATTanz_1_2G29960 and ATTanz_1_3G30260 and ATTanz_1_3G46540 and ATTanz_1_4G14150 and AtCg00070 and AtCg00080 and AtCg00220 and AtCg00270 and AtCg00300 and AtCg00550 and AtCg00560 and AtCg00570 and AtCg00580 and AtCg00690 and AtCg00700
   KEGG R09503; MetaNetX MNXR112923

4314. photosystem II, EC 1.10.3.9
   2 H2O, water [chloroplast] + 4 H+, proton [chloroplast] + 4 Photon [chloroplast] + 2 Plastoquinone-9 [chloroplast] + 0.00847227 prot_G00024 [chloroplast] + 0.00585607 prot_G00137 [chloroplast] + 0.00852701 prot_G00232 [chloroplast] + 0.0043989 prot_G00284 [chloroplast] + 0.00411388 prot_G00503 [chloroplast] + 0.00354605 prot_G00579 [chloroplast] + 0.0105973 prot_G00800 [chloroplast] + 0.00334461 prot_G00816 [chloroplast] + 0.00747528 prot_G01199 [chloroplast] + 0.0118793 prot_G01575 [chloroplast] + 0.0033811 prot_G01684 [chloroplast] + 0.0266649 prot_G01696 [chloroplast] + 0.0167511 prot_G01767 [chloroplast] + 0.0144323 prot_P56761 [chloroplast] + 0.00342562 prot_P56779 [chloroplast] + 0.00150243 prot_P56781 [chloroplast] + 0.0025454 prot_P56782 [chloroplast] + 0.00239724 prot_P56790 [chloroplast] + 0.00163125 prot_P60129 [chloroplast] + 0.00139477 prot_P61839 [chloroplast] + 0.00161446 prot_P62095 [chloroplast] + 0.00152104 prot_P62100 [chloroplast] + 0.00138054 prot_P62109 [chloroplast] + 0.00172321 prot_P62113 [chloroplast] -> O2, oxygen [chloroplast] + 4 H+, proton [thylakoidLumen] + 2 Plastoquinol-9 [chloroplast]
   Genes: ATTanz_1_CG10110 and ATTanz_1_CG10590 and ATTanz_1_CG11350 and ATTanz_1_CG11570 and ATTanz_1_1G15490 and ATTanz_1_1G42390 and ATTanz_1_1G59910 and ATTanz_1_1G70640 and ATTanz_1_2G14190 and ATTanz_1_2G29960 and ATTanz_1_3G30260 and ATTanz_1_3G46540 and ATTanz_1_4G14150 and AtCg00070 and AtCg00080 and AtCg00220 and AtCg00270 and AtCg00300 and AtCg00550 and AtCg00560 and AtCg00570 and AtCg00580 and AtCg00690 and AtCg00700
   KEGG R09503; MetaNetX MNXR112923

4315. photosystem II, EC 1.10.3.9
   2 H2O, water [chloroplast] + 4 H+, proton [chloroplast] + 4 Photon [chloroplast] + 2 Plastoquinone-9 [chloroplast] + 0.00847227 prot_G00024 [chloroplast] + 0.00585607 prot_G00137 [chloroplast] + 0.00852701 prot_G00232 [chloroplast] + 0.0043989 prot_G00284 [chloroplast] + 0.00411388 prot_G00503 [chloroplast] + 0.00354605 prot_G00579 [chloroplast] + 0.0105973 prot_G00800 [chloroplast] + 0.00334461 prot_G00816 [chloroplast] + 0.00747528 prot_G01199 [chloroplast] + 0.0106965 prot_G01588 [chloroplast] + 0.0266649 prot_G01698 [chloroplast] + 0.0033811 prot_G01765 [chloroplast] + 0.0167511 prot_G01767 [chloroplast] + 0.0144323 prot_P56761 [chloroplast] + 0.00342562 prot_P56779 [chloroplast] + 0.00150243 prot_P56781 [chloroplast] + 0.0025454 prot_P56782 [chloroplast] + 0.00239724 prot_P56790 [chloroplast] + 0.00163125 prot_P60129 [chloroplast] + 0.00139477 prot_P61839 [chloroplast] + 0.00161446 prot_P62095 [chloroplast] + 0.00152104 prot_P62100 [chloroplast] + 0.00138054 prot_P62109 [chloroplast] + 0.00172321 prot_P62113 [chloroplast] -> O2, oxygen [chloroplast] + 4 H+, proton [thylakoidLumen] + 2 Plastoquinol-9 [chloroplast]
   Genes: ATTanz_1_CG10360 and ATTanz_1_CG10540 and ATTanz_1_CG11350 and ATTanz_1_CG11360 and ATTanz_1_1G15490 and ATTanz_1_1G42390 and ATTanz_1_1G59910 and ATTanz_1_1G70640 and ATTanz_1_2G14190 and ATTanz_1_2G29960 and ATTanz_1_3G30260 and ATTanz_1_3G46540 and ATTanz_1_4G14150 and AtCg00070 and AtCg00080 and AtCg00220 and AtCg00270 and AtCg00300 and AtCg00550 and AtCg00560 and AtCg00570 and AtCg00580 and AtCg00690 and AtCg00700
   KEGG R09503; MetaNetX MNXR112923

4316. photosystem II, EC 1.10.3.9
   2 H2O, water [chloroplast] + 4 H+, proton [chloroplast] + 4 Photon [chloroplast] + 2 Plastoquinone-9 [chloroplast] + 0.00847227 prot_G00024 [chloroplast] + 0.00585607 prot_G00137 [chloroplast] + 0.00852701 prot_G00232 [chloroplast] + 0.0043989 prot_G00284 [chloroplast] + 0.00411388 prot_G00503 [chloroplast] + 0.00354605 prot_G00579 [chloroplast] + 0.0105973 prot_G00800 [chloroplast] + 0.00334461 prot_G00816 [chloroplast] + 0.00747528 prot_G01199 [chloroplast] + 0.0106965 prot_G01588 [chloroplast] + 0.0033811 prot_G01664 [chloroplast] + 0.0266649 prot_G01698 [chloroplast] + 0.0170967 prot_G01731 [chloroplast] + 0.0144323 prot_P56761 [chloroplast] + 0.00342562 prot_P56779 [chloroplast] + 0.00150243 prot_P56781 [chloroplast] + 0.0025454 prot_P56782 [chloroplast] + 0.00239724 prot_P56790 [chloroplast] + 0.00163125 prot_P60129 [chloroplast] + 0.00139477 prot_P61839 [chloroplast] + 0.00161446 prot_P62095 [chloroplast] + 0.00152104 prot_P62100 [chloroplast] + 0.00138054 prot_P62109 [chloroplast] + 0.00172321 prot_P62113 [chloroplast] -> O2, oxygen [chloroplast] + 4 H+, proton [thylakoidLumen] + 2 Plastoquinol-9 [chloroplast]
   Genes: ATTanz_1_CG10360 and ATTanz_1_CG10540 and ATTanz_1_CG11260 and ATTanz_1_CG11450 and ATTanz_1_1G15490 and ATTanz_1_1G42390 and ATTanz_1_1G59910 and ATTanz_1_1G70640 and ATTanz_1_2G14190 and ATTanz_1_2G29960 and ATTanz_1_3G30260 and ATTanz_1_3G46540 and ATTanz_1_4G14150 and AtCg00070 and AtCg00080 and AtCg00220 and AtCg00270 and AtCg00300 and AtCg00550 and AtCg00560 and AtCg00570 and AtCg00580 and AtCg00690 and AtCg00700
   KEGG R09503; MetaNetX MNXR112923

4317. photosystem II, EC 1.10.3.9
   2 H2O, water [chloroplast] + 4 H+, proton [chloroplast] + 4 Photon [chloroplast] + 2 Plastoquinone-9 [chloroplast] + 0.00847227 prot_G00024 [chloroplast] + 0.00585607 prot_G00137 [chloroplast] + 0.00852701 prot_G00232 [chloroplast] + 0.0043989 prot_G00284 [chloroplast] + 0.00411388 prot_G00503 [chloroplast] + 0.00354605 prot_G00579 [chloroplast] + 0.0105973 prot_G00800 [chloroplast] + 0.00334461 prot_G00816 [chloroplast] + 0.00747528 prot_G01199 [chloroplast] + 0.0106965 prot_G01588 [chloroplast] + 0.0170967 prot_G01673 [chloroplast] + 0.0266649 prot_G01698 [chloroplast] + 0.0033811 prot_G01722 [chloroplast] + 0.0144323 prot_P56761 [chloroplast] + 0.00342562 prot_P56779 [chloroplast] + 0.00150243 prot_P56781 [chloroplast] + 0.0025454 prot_P56782 [chloroplast] + 0.00239724 prot_P56790 [chloroplast] + 0.00163125 prot_P60129 [chloroplast] + 0.00139477 prot_P61839 [chloroplast] + 0.00161446 prot_P62095 [chloroplast] + 0.00152104 prot_P62100 [chloroplast] + 0.00138054 prot_P62109 [chloroplast] + 0.00172321 prot_P62113 [chloroplast] -> O2, oxygen [chloroplast] + 4 H+, proton [thylakoidLumen] + 2 Plastoquinol-9 [chloroplast]
   Genes: ATTanz_1_CG10360 and ATTanz_1_CG10540 and ATTanz_1_CG11250 and ATTanz_1_CG11460 and ATTanz_1_1G15490 and ATTanz_1_1G42390 and ATTanz_1_1G59910 and ATTanz_1_1G70640 and ATTanz_1_2G14190 and ATTanz_1_2G29960 and ATTanz_1_3G30260 and ATTanz_1_3G46540 and ATTanz_1_4G14150 and AtCg00070 and AtCg00080 and AtCg00220 and AtCg00270 and AtCg00300 and AtCg00550 and AtCg00560 and AtCg00570 and AtCg00580 and AtCg00690 and AtCg00700
   KEGG R09503; MetaNetX MNXR112923

4318. photosystem II, EC 1.10.3.9
   2 H2O, water [chloroplast] + 4 H+, proton [chloroplast] + 4 Photon [chloroplast] + 2 Plastoquinone-9 [chloroplast] + 0.00847227 prot_G00024 [chloroplast] + 0.00585607 prot_G00137 [chloroplast] + 0.00852701 prot_G00232 [chloroplast] + 0.0043989 prot_G00284 [chloroplast] + 0.00411388 prot_G00503 [chloroplast] + 0.00354605 prot_G00579 [chloroplast] + 0.0105973 prot_G00800 [chloroplast] + 0.00334461 prot_G00816 [chloroplast] + 0.00747528 prot_G01199 [chloroplast] + 0.0106965 prot_G01588 [chloroplast] + 0.0170967 prot_G01673 [chloroplast] + 0.0033811 prot_G01684 [chloroplast] + 0.014829 prot_G01779 [chloroplast] + 0.0144323 prot_P56761 [chloroplast] + 0.00342562 prot_P56779 [chloroplast] + 0.00150243 prot_P56781 [chloroplast] + 0.0025454 prot_P56782 [chloroplast] + 0.00239724 prot_P56790 [chloroplast] + 0.00163125 prot_P60129 [chloroplast] + 0.00139477 prot_P61839 [chloroplast] + 0.00161446 prot_P62095 [chloroplast] + 0.00152104 prot_P62100 [chloroplast] + 0.00138054 prot_P62109 [chloroplast] + 0.00172321 prot_P62113 [chloroplast] -> O2, oxygen [chloroplast] + 4 H+, proton [thylakoidLumen] + 2 Plastoquinol-9 [chloroplast]
   Genes: ATTanz_1_CG10360 and ATTanz_1_CG10430 and ATTanz_1_CG11250 and ATTanz_1_CG11570 and ATTanz_1_1G15490 and ATTanz_1_1G42390 and ATTanz_1_1G59910 and ATTanz_1_1G70640 and ATTanz_1_2G14190 and ATTanz_1_2G29960 and ATTanz_1_3G30260 and ATTanz_1_3G46540 and ATTanz_1_4G14150 and AtCg00070 and AtCg00080 and AtCg00220 and AtCg00270 and AtCg00300 and AtCg00550 and AtCg00560 and AtCg00570 and AtCg00580 and AtCg00690 and AtCg00700
   KEGG R09503; MetaNetX MNXR112923

Subsystem: Lightreactions